One subsystem of E. coli iJR904 (bioasp/meneco-pp), a genome-scale metabolic model of an organism or community that the file does not name: 33 reactions.
The model file names no subsystems; reactions are grouped by the subsystem or pathway that their identifiers have in BiGG, VMH, KEGG or MetaCyc, so a group may be only a fragment of its pathway.

- 4-Aminobutanoate + 2-Oxoglutarate -> glu-L + Succinic semialdehyde in the cytosol. 4-aminobutyrate transaminase (EC 2.6.1.19), no gene assigned.
- Acetyl-CoA + glu-L -> H+ + N-Acetyl-L-glutamate + Coenzyme A in the cytosol. N-acetylglutamate synthase (EC 2.3.1.1), no gene assigned.
- N-Acetyl-L-glutamate + ATP C10H12N5O13P3 -> ADP C10H12N5O10P2 + N-Acetyl-L-glutamyl 5-phosphate in the cytosol. Acetylglutamate kinase (EC 2.7.2.8), no gene assigned.
- H2O + Nicotinamide adenine dinucleotide + Succinic semialdehyde -> Succinate + 2 H+ + Nicotinamide adenine dinucleotide - reduced in the cytosol. Succinate-semialdehyde dehydrogenase (NAD) (EC 1.2.1.16, 1.2.1.24), no gene assigned.
- N2-Acetyl-L-ornithine + H2O -> Acetate + Ornithine in the cytosol. Acetylornithine deacetylase (EC 3.5.1.14, 3.5.1.16), no gene assigned.
- H+ + Ornithine -> Putrescine + CO2 in the cytosol. Ornithine Decarboxylase (EC 4.1.1.17), no gene assigned.
- 2-Oxoglutarate + Putrescine -> glu-L + 4-Aminobutanal in the cytosol. Putrescine Transaminase (EC 2.6.1.29, 2.6.1.82), no gene assigned.
- S-Adenosyl-L-methionine + H+ -> CO2 + S-Adenosylmethioninamine in the cytosol. Adenosylmethionine decarboxylase (EC 4.1.1.50), no gene assigned.
- arg-L + H+ -> Agmatine + CO2 in the periplasm. Arginine decarboxylase (EC 4.1.1.19), no gene assigned.
- asp-L + ATP C10H12N5O13P3 + citr-L -> H+ + Diphosphate + N(omega)-(L-Arginino)succinate + AMP C10H12N5O7P in the cytosol. Argininosuccinate synthase (EC 6.3.4.5), no gene assigned.
- N(omega)-(L-Arginino)succinate <-> arg-L + Fumarate in the cytosol. Argininosuccinate lyase (EC 4.3.2.1), no gene assigned.
- arg-L + H+ -> CO2 + Agmatine in the cytosol. Arginine decarboxylase (EC 4.1.1.19), no gene assigned.
- Agmatine + H2O -> Urea CH4N2O + Putrescine in the cytosol. Agmatinase (EC 3.5.3.11), no gene assigned.
- arg-L + Succinyl-CoA -> N2-Succinyl-L-arginine + H+ + Coenzyme A in the cytosol. Arginine succinyltransferase (EC 2.3.1.109), no gene assigned.
- 2 H2O + 2 H+ + N2-Succinyl-L-arginine -> N2-Succinyl-L-ornithine + CO2 + 2 Ammonium in the cytosol. Succinylarginine dihydrolase (EC 3.5.3.23), no gene assigned.
- 2-Oxoglutarate + N2-Succinyl-L-ornithine -> glu-L + N2-Succinyl-L-glutamate 5-semialdehyde in the cytosol. Succinylornithine transaminase (EC 2.6.1.81), no gene assigned.
- H2O + Nicotinamide adenine dinucleotide + N2-Succinyl-L-glutamate 5-semialdehyde -> 2 H+ + N2-Succinyl-L-glutamate + Nicotinamide adenine dinucleotide - reduced in the cytosol. Succinylglutamic semialdehyde dehydrogenase (EC 1.2.1.71), no gene assigned.
- H2O + N2-Succinyl-L-glutamate -> Succinate + glu-L in the cytosol. Succinylglutamate desuccinylase (EC 3.5.1.96), no gene assigned.
- 2 ATP C10H12N5O13P3 + gln-L + H2O + Bicarbonate -> 2 ADP C10H12N5O10P2 + 2 H+ + glu-L + Carbamoyl phosphate + Phosphate in the cytosol. Carbamoyl-phosphate synthase (glutamine-hydrolysing) (EC 6.3.5.5), no gene assigned.
- L-Glutamate 5-phosphate + H+ + Nicotinamide adenine dinucleotide phosphate - reduced -> L-Glutamate 5-semialdehyde + Nicotinamide adenine dinucleotide phosphate + Phosphate in the cytosol. Glutamate-5-semialdehyde dehydrogenase (EC 1.2.1.41), no gene assigned.
- L-Glutamate 5-semialdehyde -> H+ + H2O + 1-Pyrroline-5-carboxylate in the cytosol. L-glutamate 5-semialdehyde dehydratase (spontaneous), no gene assigned.
- 1-Pyrroline-5-carboxylate + 2 H2O + Nicotinamide adenine dinucleotide -> H+ + glu-L + Nicotinamide adenine dinucleotide - reduced in the cytosol. 1-pyrroline-5-carboxylate dehydrogenase (EC 1.2.1.88, 1.5.1.12), no gene assigned.
- 1-Pyrroline-5-carboxylate + 2 H+ + Nicotinamide adenine dinucleotide phosphate - reduced -> pro-L + Nicotinamide adenine dinucleotide phosphate in the cytosol. Pyrroline-5-carboxylate reductase (EC 1.5.1.2), no gene assigned.
- Flavin adenine dinucleotide oxidized + pro-L -> H+ + Flavin adenine dinucleotide reduced + 1-Pyrroline-5-carboxylate in the cytosol. Proline dehydrogenase (EC 1.5.-.-, 1.5.99.8), no gene assigned.
- ATP C10H12N5O13P3 + Reduced glutathione + Spermidine -> ADP C10H12N5O10P2 + H+ + Glutathionylspermidine + Phosphate in the cytosol. Glutathionylspermidine synthetase (EC 6.3.1.8, 6.3.1.9), no gene assigned.
- 5-Methylthioadenosine + H2O -> Adenine + 5-Methylthio-D-ribose in the cytosol. Methylthioadenosine nucleosidase (EC 3.2.2.16, 3.2.2.9), no gene assigned.
- 5-Methylthio-D-ribose + ATP C10H12N5O13P3 -> ADP C10H12N5O10P2 + H+ + 5-Methylthio-5-deoxy-D-ribose 1-phosphate in the cytosol. 5-methylthioribose kinase (EC 2.7.1.100), no gene assigned.
- 5-Methylthio-5-deoxy-D-ribose 1-phosphate <-> 5-Methylthio-5-deoxy-D-ribulose 1-phosphate in the cytosol. 5-methylthioribose-1-phosphate isomerase (EC 5.3.1.23), no gene assigned.
- 5-Methylthio-5-deoxy-D-ribulose 1-phosphate -> H2O + 2,3-diketo-5-methylthio-1-phosphopentane in the cytosol. 5-Methylthio-5-deoxy-D-ribulose 1-phosphate dehydratase (EC 4.2.1.109), no gene assigned.
- 2,3-diketo-5-methylthio-1-phosphopentane + H2O + O2 -> 2 H+ + 2-keto-4-methylthiobutyrate + Phosphate + Formate in the cytosol. 2,3-diketo-5-methylthio-1-phosphopentane degradation reaction, no gene assigned.
- 2,3-diketo-5-methylthio-1-phosphopentane + 3 H2O + 2 Nicotinamide adenine dinucleotide -> 4 H+ + 2-keto-4-methylthiobutyrate + Phosphate + Formate + 2 Nicotinamide adenine dinucleotide - reduced in the cytosol. 2,3-diketo-5-methylthio-1-phosphopentane degradation reaction, no gene assigned.
- Acetyl-CoA + Spermidine -> H+ + N1-Acetylspermidine + Coenzyme A in the cytosol. Spermidine acetyltransferase (EC 2.3.1.57), no gene assigned.
- Acetyl-CoA + Spermidine -> H+ + N8-Acetylspermidine + Coenzyme A in the cytosol. Spermidine acetyltransferase (N8) (EC 2.3.1.57, 2.6.1.29), no gene assigned.

Subsystem: Arginine and proline metabolism